Phenylalanine metabolism in Helicobacter pylori Hp P 15
Subsystem of AGORA2 Helicobacter pylori Hp P 15, a genome-scale metabolic model of Helicobacter pylori Hp P 15, version 2.01. It holds 10 reactions and 12 genes.
Reactions are grouped by the subsystem they have in other AGORA2 strains.

- D-Erythrose 4-phosphate + H2O + Phosphoenolpyruvate => 2-Dehydro-3-deoxy-D-arabino-heptonate 7-phosphate + phosphate in the cytoplasm. 3-deoxy-D-arabino-heptulosonate 7-phosphate synthetase (EC 4.1.2.15), encoded by unknown gene and AYS72_RS01745 and unknown gene. MetaNetX MNXR1486.
- 2-Dehydro-3-deoxy-D-arabino-heptonate 7-phosphate => 3-Dehydroquinate + phosphate in the cytoplasm. 3-dehydroquinate synthase (EC 4.2.3.4), encoded by AYS72_RS03080 or WP_001156138.1. MetaNetX MNXR1594.
- 3-Dehydroquinate => 3-Dehydroshikimate + H2O in the cytoplasm. 3-dehydroquinate dehydratase, irreversible (EC 4.2.1.10), encoded by AYS72_RS03700 or WP_000699290.1. MetaNetX MNXR55233.
- 3-Dehydroshikimate + H+ + NADPH <=> NADP+ + Shikimate in the cytoplasm. shikimate dehydrogenase (EC 1.1.1.25), encoded by AYS72_RS06935 or WP_000769585.1. MetaNetX MNXR55917.
- ATP + Shikimate => ADP + H+ + Shikimate 5-phosphate in the cytoplasm. shikimate kinase (EC 2.7.1.71), encoded by 992080.3.387_1.peg. MetaNetX MNXR4842.
- Phosphoenolpyruvate + Shikimate 5-phosphate <=> 5-O-(1-Carboxyvinyl)-3-phosphoshikimate + phosphate in the cytoplasm. 3-phosphoshikimate 1-carboxyvinyltransferase (EC 2.5.1.19), encoded by 992080.3.505_6.peg. MetaNetX MNXR4464.
- 5-O-(1-Carboxyvinyl)-3-phosphoshikimate => chorismate + phosphate in the cytoplasm. chorismate synthase (EC 4.2.3.5), encoded by 992080.3.983_9.peg. MetaNetX MNXR1160.
- chorismate => Prephenate in the cytoplasm. chorismate mutase (EC 5.4.99.5), encoded by 992080.3.653_10.peg. MetaNetX MNXR1159.
- L-Arogenate + Oxaloacetate <=> L-aspartate + Prephenate in the cytoplasm. L-arogenate:2-oxoglutarate aminotransferase (EC 2.6.1.57), encoded by 992080.3.989_21.peg. MetaNetX MNXR8691.
- 2-Oxoglutarate + L-phenylalanine <=> L-glutamate + keto-phenylpyruvate in the cytoplasm. Phenylalanine Transaminase (EC 2.6.1.1, 2.6.1.42, 2.6.1.5, 2.6.1.57, 2.6.1.58, 2.6.1.9), encoded by 992080.3.989_21.peg. Rhea 25155; KEGG R00694; MetaNetX MNXR102631.